Nitrogen metabolism - Thalassotalea sp. LPB0316
KEGG pathway thab00910
Organism: Thalassotalea sp. LPB0316 (Prokaryotes > Bacteria > other Gammaproteobacteria > Thalassotalea)
The steps and any description are KEGG's general ones. This genome's genes are matched to them by orthology.
Class: Metabolism > Energy metabolism

Dissimilatory nitrate reduction, nitrate => ammonia (module M00530, complete in this genome):
Step 1: Nitrate => Nitrite. Nitrite + Acceptor + H2O <=> Nitrate + Reduced acceptor (R00798, EC 1.7.99.-). Catalysed by assimilatory nitrate reductase catalytic subunit: LP316_11180; nitrate reductase (cytochrome): napA (LP316_06635); nitrate reductase (cytochrome), electron transfer subunit: LP316_06630. Alternatively: 2 Ferrocytochrome + Nitrate <=> 2 Ferricytochrome + Nitrite + H2O (R03071, EC 1.9.6.1). Catalysed by nitrate reductase (cytochrome): napA.
Step 2: Nitrite => Ammonia. Ammonia + 3 NAD+ + 2 H2O <=> Nitrite + 3 NADH + 3 H+ (R00787, EC 1.7.1.15). Catalysed by nitrite reductase (NADH) large subunit: nirB (LP316_11190); nitrite reductase (NADH) small subunit: nirD (LP316_11185).

Further reactions:
* Ammonia => L-Glutamine. ATP + L-Glutamate + Ammonia <=> ADP + Orthophosphate + L-Glutamine (R00253, EC 6.3.1.2). Catalysed by glutamine synthetase: glnA (LP316_01510).
* L-Glutamate <=> Ammonia. L-Glutamate + NAD+ + H2O <=> 2-Oxoglutarate + Ammonia + NADH + H+ (R00243, EC 1.4.1.2). Catalysed by glutamate dehydrogenase: LP316_11825.
* L-Glutamate <=> Ammonia. L-Glutamate + NADP+ + H2O <=> 2-Oxoglutarate + Ammonia + NADPH + H+ (R00248, EC 1.4.1.13). Catalysed by glutamate synthase (NADPH) large chain: gltB (LP316_01685); glutamate synthase (NADPH) small chain: LP316_01690.
* L-Glutamine => L-Glutamate. 2 L-Glutamate + NADP+ <=> L-Glutamine + 2-Oxoglutarate + NADPH + H+ (R00114, EC 1.4.1.13). Catalysed by glutamate synthase (NADPH) large chain: gltB; glutamate synthase (NADPH) small chain: LP316_01690.
* CO2 => HCO3-. HCO3- + H+ <=> CO2 + H2O (R10092, EC 4.2.1.1). Catalysed by carbonic anhydrase: can (LP316_08830).

Other genes on the map:
* LP316_11210: ABC transporter substrate-binding protein [K15576]
* LP316_11205: ABC transporter permease [K15577]
* LP316_11200: ABC transporter ATP-binding protein [K15578; EC 7.3.2.4]

Modules complete in this genome:
* Dissimilatory nitrate reduction, nitrate => ammonia (M00530)
